One subsystem of Generated by homology with MetaCyc database (JunGeng/Microbiota-D3), a genome-scale metabolic model of Phocaeicola vulgatus ATCC 8482: 8 reactions and 12 genes.

1. 2,3-bisphosphoglycerate-dependent phosphoglycerate mutase, EC 5.4.2.11
   2-phospho-D-glycerate <=> 3-phospho-D-glycerate  (system)
   Genes: gpmA or gpmA

2. phosphoglycerate kinase;3-phosphoglycerate kinase, EC 2.7.2.3
   ATP + 3-phospho-D-glycerate <=> ADP + 3-phospho-D-glyceroyl-phosphate  (system)
   Genes: BVU_RS11105

3. glyceraldehyde-3-phosphate dehydrogenase;NAD-dependent glyceraldehyde-3-phosphate dehydrogenase;NAD+-dependent glyceraldehyde-3-phosphate dehydrogenase;glyceraldehyde 3-phosphate dehydrogenase, EC 1.2.1.12
   D-glyceraldehyde 3-phosphate + NAD+ + phosphate <=> 3-phospho-D-glyceroyl-phosphate + NADH + H+  (system)
   Genes: gap

4. fructose-bisphosphate aldolase;fructose-1,6-bisphosphate aldolase;D-fructose-1,6-bisphosphate D-glyceraldehyde-3-phosphate-lyase (glycerone-phosphate-forming);fructose bisphosphate aldolase;D-fructose 1,6-bisphosphate aldolase, EC 4.1.2.13
   beta-D-fructose 1,6-bisphosphate <=> glycerone phosphate + D-glyceraldehyde 3-phosphate  (system)
   Genes: BVU_RS17660 or BVU_RS09595

5. enolase;phosphoglycerate enolase;phosphopyruvate hydratase, EC 4.2.1.11
   2-phospho-D-glycerate <=> phosphoenolpyruvate + H2O  (system)
   Genes: eno

6. pyruvate carboxylase, EC 6.4.1.1
   ATP + hydrogencarbonate + pyruvate => ADP + oxaloacetate + H+ + phosphate  (system)
   Genes: accC or accC or BVU_RS16820 or BVU_RS10010

7. malate dehydrogenase;malate dehydrogenase (NAD-linked);malate dehydrogenase (NAD), EC 1.1.1.37
   (S)-malate + NAD+ <=> NADH + oxaloacetate + H+  (system)
   Genes: BVU_RS02370 or mdh

8. phosphohexose isomerase;phosphoglucose isomerase;glucose-6-phosphate isomerase;Glucose-6-phosphate isomerase;glucose 6-phosphate isomerase, EC 5.3.1.9
   D-glucose-6-phosphate <=> beta-D-fructofuranose 6-phosphate  (system)
   Genes: BVU_RS20600

Subsystem: gluconeogenesis III